filtered-Reactions.tbl (DriesClose/Validation-PaRMMoSaHN): folate polyglutamylation
Organism: an organism or community that the file does not name
6 reactions and 2 genes.

- ATP + L-Glutamate + 10-Formyltetrahydrofolate -> Phosphate + H+ + ADP + 10-Formyl-THF-L-glutamate in the cytosol. 10-Formyltetrahydrofolate:L-glutamate ligase (ADP-forming) (EC 6.3.2.12), encoded by BCPNCO_12275.
- ATP + L-Glutamate + 10-Formyl-THF-L-glutamate -> Phosphate + H+ + ADP + 10-Formyl-THF-polyglutamate in the cytosol. 10-Formyltetrahydrofolyl L-glutamate:L-glutamate gamma-ligase (ADP-forming) (EC 6.3.2.17), encoded by BCPNCO_12275.
- ATP + L-Glutamate + Dihydropteroate -> Phosphate + H+ + ADP + Dihydrofolate in the cytosol. 7,8-dihydropteroate:L-glutamate ligase (ADP-forming) (EC 6.3.2.12), encoded by BCPNCO_12275.
- ATP + L-Glutamate + Tetrahydrofolate -> Phosphate + H+ + ADP + THF-L-glutamate in the cytosol. Tetrahydrofolate:L-glutamate gamma-ligase (ADP-forming) (EC 6.3.2.17), encoded by BCPNCO_12275.
- H2O + Glycine + 5-10-Methylenetetrahydrofolate <-> L-Serine + Tetrahydrofolate in the cytosol. 5,10-Methylenetetrahydrofolate:glycine hydroxymethyltransferase (EC 2.1.2.1), encoded by BCPNCO_11595.
- L-Serine + H4MPT -> H2O + Glycine + 5,10-Methylenetetrahydromethanopterin in the cytosol. 5,10-methylenetetrahydromethanopterin:glycine hydroxymethyltransferase (EC 2.1.2.1), encoded by BCPNCO_11595. Closed in the default model.

Genes: BCPNCO_12275, BCPNCO_11595